TCA cycle;CO2 fixation in Chlamydomonas reinhardtii
Subsystem of Chang2011_MetabolicNetworkReconstruction_ChlamydomonasReinhardtii (WiFuchs/cvmax), a genome-scale metabolic model of Chlamydomonas reinhardtii. It holds 5 reactions and 6 genes.

reaction | equation | compartment | EC | gene rule | PMID
ACONTm: Aconitate hydratase, mitochondrial | Citrate ⇌ Isocitrate | mitochondria | 4.2.1.3 | CRv4_Au5.s1.g1822.t1 | -
FUMm: fumarate hydratase | Fumarate + H2O ⇌ L-Malate | mitochondria | 4.2.1.2 | CRv4_Au5.s1.g1374.t1 or CRv4_Au5.s6.g12484.t1 | -
ICDH: isocitrate dehydrogenase (NADP) | Isocitrate + Nicotinamide adenine dinucleotide phosphate ⇌ 2-Oxoglutarate + CO2 + Nicotinamide adenine dinucleotide phosphate - reduced | cytosol | - | CRv4_Au5.s4.g11563.t1 | -
ICDHhr: Isocitrate dehydrogenase (NADP+), reversible | Isocitrate + Nicotinamide adenine dinucleotide phosphate ⇌ 2-Oxoglutarate + CO2 + Nicotinamide adenine dinucleotide phosphate - reduced | chloroplast | 1.1.1.42 | - | -
SUCLm: succinyl-CoA ligase (ADP-forming) | ATP + Coenzyme A + H+ + Succinate ⇌ ADP + Phosphate + Succinyl-CoA | mitochondria | 6.2.1.5 | CRv4_Au5.s17.g7113.t1 and CRv4_Au5.s3.g11021.t1 | -